AGORA2 Blautia nov ERR2230064: Pyrimidine catabolism
Organism: Blautia nov ERR2230064
13 reactions and 9 genes.

reaction | equation | compartment | EC | gene rule | PMID
DCMPDA: DCMP Deaminase | dCMP + H2O + H+ <-> dUMP + Ammonium | cytosol | 3.5.4.12 | ERR2230064.contigs.RAST.CDS.1154 | -
NTD1: 5-Nucleotidase (dUMP) | dUMP + H2O -> Deoxyuridine + phosphate | cytosol | 3.1.3.5, 3.1.3.89 | ERR2230064.contigs.RAST.CDS.2755 or ERR2230064.contigs.RAST.CDS.2754 or ERR2230064.contigs.RAST.CDS.456 | -
DHPM1: Dihydropyrimidinase (5, 6-Dihydrouracil) | 5,6-dihydrouracil + H2O -> N-carbamoyl-beta-alaninate + H+ | cytosol | 3.5.2.2 | ERR2230064.contigs.RAST.CDS.2346 | -
DHPM2: Dihydropyrimidinase (Dihydrothymine) | 5,6-dihydrothymine + H2O -> 3-Ureidoisobutyrate + H+ | cytosol | 3.5.2.2 | ERR2230064.contigs.RAST.CDS.2346 | -
DUTPDP: DUTP Diphosphatase | dUTP + H2O -> dUMP + H+ + Diphosphate | cytosol | 3.6.1.-, 3.6.1.23, 3.6.1.9 | ERR2230064.contigs.RAST.CDS.2261 | -
NTD3: 5-Nucleotidase (dCMP) | dCMP + H2O -> Deoxycytidine + phosphate | cytosol | 3.1.3.5, 3.1.3.89 | ERR2230064.contigs.RAST.CDS.2754 or ERR2230064.contigs.RAST.CDS.456 or ERR2230064.contigs.RAST.CDS.2755 | -
DCYTD: Deoxycytidine Deaminase | Deoxycytidine + H2O + H+ -> Deoxyuridine + Ammonium | cytosol | 3.5.4.5 | ERR2230064.contigs.RAST.CDS.1516 | -
NTD4: 5-Nucleotidase (CMP) | CMP + H2O -> Cytidine + phosphate | cytosol | 3.1.3.5, 3.1.3.91 | ERR2230064.contigs.RAST.CDS.2755 or ERR2230064.contigs.RAST.CDS.2754 or ERR2230064.contigs.RAST.CDS.456 | -
CYTD: Cytidine Deaminase | Cytidine + H2O + H+ -> Ammonium + Uridine | cytosol | 3.5.4.5 | ERR2230064.contigs.RAST.CDS.1516 | -
PYNP2r: Pyrimidine-Nucleoside Phosphorylase (Uracil) | phosphate + Uridine <-> alpha-D-Ribose 1-phosphate + uracil | cytosol | 2.4.2.2, 2.4.2.3 | ERR2230064.contigs.RAST.CDS.1517 | -
NTD5: 5-Nucleotidase (dTMP) | dTMP + H2O -> phosphate + Thymidine | cytosol | 3.1.3.35, 3.1.3.5, 3.1.3.89 | ERR2230064.contigs.RAST.CDS.2755 or ERR2230064.contigs.RAST.CDS.2754 or ERR2230064.contigs.RAST.CDS.456 | -
UP4GH: P1,P4-Bis(5-nucleosyl)-tetraphosphate nucleotidohydrolase | H2O + P1,P4-Bis(5-uridyl) tetraphosphate; UppppU <-> 2 H+ + UMP + UTP | cytosol | 3.6.1.17 | ERR2230064.contigs.RAST.CDS.1771 | -
NTD2: 5-Nucleotidase (UMP) | H2O + UMP -> phosphate + Uridine | cytosol | 3.1.3.5 | ERR2230064.contigs.RAST.CDS.2755 or ERR2230064.contigs.RAST.CDS.2754 or ERR2230064.contigs.RAST.CDS.456 | -